Biosynthesis of secondary metabolites - Microcaldota archaeon
KEGG pathway marv01110
Organism: Microcaldota archaeon (Prokaryotes > Archaea > Microcaldota > unclassified Microcaldota)
Genes are placed on KEGG's reference pathway by orthology. The organism may not use every step.
Only part of this genome's gene assignments is listed here.
Class: Pathway map

C5 isoprenoid biosynthesis, mevalonate pathway (module M00095, complete in this genome):
(1) Acetyl-CoA <=> Acetoacetyl-CoA. 2 Acetyl-CoA <=> CoA + Acetoacetyl-CoA (R00238, EC 2.3.1.9). Catalysed by acetyl-CoA C-acetyltransferase: ARM1_0711.
(2) Acetoacetyl-CoA + Acetyl-CoA <=> (S)-3-Hydroxy-3-methylglutaryl-CoA. (S)-3-Hydroxy-3-methylglutaryl-CoA + CoA <=> Acetyl-CoA + H2O + Acetoacetyl-CoA (R01978, EC 2.3.3.10). Catalysed by hydroxymethylglutaryl-CoA synthase: ARM1_0712.
(3) (S)-3-Hydroxy-3-methylglutaryl-CoA <=> (R)-Mevalonate. (R)-Mevalonate + CoA + 2 NADP+ <=> (S)-3-Hydroxy-3-methylglutaryl-CoA + 2 NADPH + 2 H+ (R02082, EC 1.1.1.34). Catalysed by hydroxymethylglutaryl-CoA reductase (NADPH): ARM1_0368.
(4) (R)-Mevalonate <=> (R)-5-Phosphomevalonate. ATP + (R)-Mevalonate <=> ADP + (R)-5-Phosphomevalonate (R02245, EC 2.7.1.36). Catalysed by mevalonate kinase: ARM1_0243.
(5) (R)-5-Phosphomevalonate <=> (R)-5-Diphosphomevalonate. ATP + (R)-5-Phosphomevalonate <=> ADP + (R)-5-Diphosphomevalonate (R03245, EC 2.7.4.2). Catalysed by phosphomevalonate kinase: ARM1_0241.
(6) (R)-5-Diphosphomevalonate <=> Isopentenyl diphosphate. ATP + (R)-5-Diphosphomevalonate <=> ADP + Orthophosphate + Isopentenyl diphosphate + CO2 (R01121, EC 4.1.1.33). Catalysed by diphosphomevalonate decarboxylase: ARM1_0242.
(7) Isopentenyl diphosphate <=> Dimethylallyl diphosphate (R01123, EC 5.3.3.2). Catalysed by isopentenyl-diphosphate Delta-isomerase: ARM1_0577.

Further reactions:
  Isopentenyl phosphate <=> Isopentenyl diphosphate. ATP + Isopentenyl phosphate <=> ADP + Isopentenyl diphosphate (R10093, EC 2.7.4.26). Catalysed by isopentenyl phosphate kinase: ARM1_0102.
  3-Methyl-2-oxobutanoic acid <=> L-Valine. L-Valine + 2-Oxoglutarate <=> 3-Methyl-2-oxobutanoic acid + L-Glutamate (R01214, EC 2.6.1.42). Catalysed by branched-chain amino acid aminotransferase: ARM1_0490.
  (S)-3-Methyl-2-oxopentanoic acid <=> L-Isoleucine. L-Isoleucine + 2-Oxoglutarate <=> (S)-3-Methyl-2-oxopentanoic acid + L-Glutamate (R02199, EC 2.6.1.42). Catalysed by branched-chain amino acid aminotransferase: ARM1_0490.
  L-Glutamate <=> L-Glutamyl-tRNA(Glu). tRNA(Glu) + L-Glutamate + ATP <=> L-Glutamyl-tRNA(Glu) + Diphosphate + AMP (R05578, EC 6.1.1.17). Catalysed by glutamyl-tRNA synthetase: ARM1_0172.
  2-Phosphoglycolate <=> Glycolate. 2-Phosphoglycolate + H2O <=> Glycolate + Orthophosphate (R01334, EC 3.1.3.18). Catalysed by phosphoglycolate phosphatase: ARM1_0069.
  Glycolate + Oxygen <=> Glyoxylate + Hydrogen peroxide (R00475, EC 1.1.3.15). Catalysed by glycolate dehydrogenase FAD-linked subunit: ARM1_0258.
  4-Hydroxybenzoate + all-trans-Polyprenyl diphosphate <=> 4-Hydroxy-3-polyprenylbenzoate. all-trans-Polyprenyl diphosphate + 4-Hydroxybenzoate <=> 4-Hydroxy-3-polyprenylbenzoate + Diphosphate (R05000, EC 2.5.1.39). Catalysed by 4-hydroxybenzoate polyprenyltransferase: ARM1_0016.
  4-Hydroxy-3-polyprenylbenzoate <=> 2-Polyprenylphenol. 2-Polyprenylphenol + CO2 <=> 4-Hydroxy-3-polyprenylbenzoate (R04985, EC 4.1.1.98). Catalysed by 4-hydroxy-3-polyprenylbenzoate decarboxylase: ARM1_0015.
  D-Mannose 6-phosphate <=> D-Mannose 1-phosphate (R01818, EC 5.4.2.8). Catalysed by phosphomannomutase / phosphoglucomutase: ARM1_0816.
  Acetyl-CoA + Oxaloacetate <=> Citrate. Citrate + CoA <=> Acetyl-CoA + H2O + Oxaloacetate (R00351, EC 2.3.3.5). Catalysed by 2-methylcitrate synthase: ARM1_0733.
  Citrate <=> cis-Aconitate. Citrate <=> cis-Aconitate + H2O (R01325, EC 4.2.1.3). Catalysed by aconitate hydratase A / 2-methylisocitrate dehydratase: ARM1_0009.
  cis-Aconitate <=> Isocitrate. Isocitrate <=> cis-Aconitate + H2O (R01900, EC 4.2.1.3). Catalysed by aconitate hydratase A / 2-methylisocitrate dehydratase: ARM1_0009.
  Carbamoyl phosphate <=> L-Citrulline. Carbamoyl phosphate + L-Ornithine <=> Orthophosphate + L-Citrulline (R01398, EC 2.1.3.3). Catalysed by ornithine carbamoyltransferase: ARM1_0789.
  O-Phospho-L-homoserine <=> L-Threonine. O-Phospho-L-homoserine + H2O <=> L-Threonine + Orthophosphate (R01466, EC 4.2.3.1). Catalysed by threonine synthase: ARM1_0819.
  D-Glucose 1-phosphate <=> dTDP-glucose. dTTP + D-Glucose 1-phosphate <=> Diphosphate + dTDP-glucose (R02328, EC 2.7.7.24). Catalysed by glucose-1-phosphate thymidylyltransferase: ARM1_0821.
  O-Acetyl-L-serine + Hydrogen sulfide <=> L-Cysteine. O-Acetyl-L-serine + Hydrogen sulfide <=> L-Cysteine + Acetate (R00897, EC 2.5.1.47). Catalysed by cysteine synthase: ARM1_0070.
  trans,trans-Farnesyl diphosphate <=> all-trans-Octaprenyl diphosphate. trans,trans-Farnesyl diphosphate + 5 Isopentenyl diphosphate <=> all-trans-Octaprenyl diphosphate + 5 Diphosphate (R09248, EC 2.5.1.90). Catalysed by octaprenyl-diphosphate synthase: ARM1_0420.
  sn-Glycerol 1-phosphate <=> 3-(O-Geranylgeranyl)-sn-glycerol 1-phosphate. Geranylgeranyl diphosphate + sn-Glycerol 1-phosphate <=> Diphosphate + 3-(O-Geranylgeranyl)-sn-glycerol 1-phosphate (R04158, EC 2.5.1.41). Catalysed by phosphoglycerol geranylgeranyltransferase: ARM1_0584.
  2,3-Bis-(O-geranylgeranyl)-sn-glycerol 1-phosphate <=> CDP-2,3-bis-(O-geranylgeranyl)-sn-glycerol. CTP + 2,3-Bis-(O-geranylgeranyl)-sn-glycerol 1-phosphate <=> Diphosphate + CDP-2,3-bis-(O-geranylgeranyl)-sn-glycerol (R08966, EC 2.7.7.67). Catalysed by CDP-2,3-bis-(O-geranylgeranyl)-sn-glycerol synthase: ARM1_0056.
  Pyruvate <=> Phosphoenolpyruvate. ATP + Pyruvate <=> ADP + Phosphoenolpyruvate (R00200, EC 2.7.1.40). Catalysed by pyruvate kinase: ARM1_0599.
  Pyruvate <=> Acetyl-CoA. 2 Reduced ferredoxin + Acetyl-CoA + CO2 + 2 H+ <=> 2 Oxidized ferredoxin + Pyruvate + CoA (R01196, EC 1.2.7.11). Catalysed by 2-oxoglutarate/2-oxoacid ferredoxin oxidoreductase subunit beta: ARM1_0234.
  L-Valine <=> 3-Methyl-2-oxobutanoic acid. L-Valine + Pyruvate <=> 3-Methyl-2-oxobutanoic acid + L-Alanine (R01215, EC 2.6.1.66). Catalysed by alanine-synthesizing transaminase: ARM1_0575.
  2-Oxoglutarate <=> Succinyl-CoA. 2 Reduced ferredoxin + Succinyl-CoA + CO2 + 2 H+ <=> 2 Oxidized ferredoxin + 2-Oxoglutarate + CoA (R01197, EC 1.2.7.11, 1.2.7.3). Catalysed by 2-oxoglutarate/2-oxoacid ferredoxin oxidoreductase subunit beta: ARM1_0234.
  2-Oxo-5-methylthiopentanoic acid <=> Homomethionine. 2-Oxo-5-methylthiopentanoic acid + L-Amino acid <=> Homomethionine + 2-Oxo acid (R08622, EC 2.6.1.-). Catalysed by branched-chain amino acid aminotransferase: ARM1_0490.
  L-Proline <=> (S)-1-Pyrroline-5-carboxylate. L-Proline + Quinone <=> (S)-1-Pyrroline-5-carboxylate + Hydroquinone (R01253, EC 1.5.5.2). Catalysed by proline dehydrogenase: ARM1_0239.
  ADP <=> ATP. ATP + NDP <=> ADP + Nucleoside triphosphate (R00331, EC 2.7.4.6). Catalysed by nucleoside-diphosphate kinase: ARM1_0337.
  Isocitrate <=> Oxalosuccinate. Isocitrate + NADP+ <=> Oxalosuccinate + NADPH + H+ (R01899, EC 1.1.1.42). Catalysed by isocitrate dehydrogenase: ARM1_0732.
  Oxalosuccinate <=> 2-Oxoglutarate. Oxalosuccinate <=> 2-Oxoglutarate + CO2 (R00268, EC 1.1.1.42). Catalysed by isocitrate dehydrogenase: ARM1_0732.
  (S)-Malate <=> Oxaloacetate. (S)-Malate + Quinone <=> Oxaloacetate + Hydroquinone (R00361, EC 1.1.5.4). Catalysed by malate dehydrogenase (quinone): ARM1_0010.
  (S)-Malate <=> Fumarate. (S)-Malate <=> Fumarate + H2O (R01082, EC 4.2.1.2). Catalysed by fumarate hydratase, class II: ARM1_0592.
  D-Glucose 1-phosphate <=> alpha-D-Glucose 6-phosphate (R00959, EC 5.4.2.2). Catalysed by phosphomannomutase / phosphoglucomutase: ARM1_0816.
  D-Glucose 1-phosphate <=> D-Glucose 6-phosphate (R08639, EC 5.4.2.2). Catalysed by phosphomannomutase / phosphoglucomutase: ARM1_0816.
  Succinate <=> Succinyl-CoA. ATP + Succinate + CoA <=> ADP + Orthophosphate + Succinyl-CoA (R00405, EC 6.2.1.5). Catalysed by succinyl-CoA synthetase alpha subunit: ARM1_0744; succinyl-CoA synthetase beta subunit: ARM1_0745.
  Succinate <=> Fumarate. Quinone + Succinate <=> Hydroquinone + Fumarate (R02164, EC 1.3.5.1). Catalysed by succinate dehydrogenase flavoprotein subunit: ARM1_0700; succinate dehydrogenase iron-sulfur subunit: ARM1_0699.
  AMP <=> ADP. ATP + AMP <=> 2 ADP (R00127, EC 2.7.4.3). Catalysed by adenylate kinase: ARM1_0287; adenylate kinase: ARM1_0346.
  Sulfate <=> Adenylyl sulfate. ATP + Sulfate <=> Diphosphate + Adenylyl sulfate (R00529, EC 2.7.7.4). Catalysed by sulfate adenylyltransferase subunit 2: ARM1_0476.
  L-Leucine <=> 4-Methyl-2-oxopentanoate. L-Leucine + 2-Oxoglutarate <=> 4-Methyl-2-oxopentanoate + L-Glutamate (R01090, EC 2.6.1.42). Catalysed by branched-chain amino acid aminotransferase: ARM1_0490.
  Links UDP-glucose and UDP-6-sulfoquinovose. UDP-glucose + Sulfite <=> UDP-6-sulfoquinovose + H2O (R05775, EC 3.13.1.1). Catalysed by UDP-sulfoquinovose synthase: ARM1_0702.

Other genes on the map:
  ARM1_0021: thiosulfate sulfurtransferase [K02439; EC 2.8.1.1]

Modules complete in this genome:
  C5 isoprenoid biosynthesis, mevalonate pathway (M00095)
